One subsystem of Path2Models BMID000000141149, a genome-scale metabolic model of Streptococcus pyogenes serotype M3 (strain ATCC BAA-595 / MGAS315): 8 reactions and 3 genes.
The model assigns no subsystems; reactions are grouped by the KEGG pathway of their KEGG reaction, so a group may be only a fragment of its pathway. Arrows are two-way because the pipeline did not curate directions.

1. ATP:pyridoxal 5'-phosphotransferase, EC 2.7.1.35
   H(+) + pyridoxamine 5'-phosphate(1-) + ADP ⇌ ATP + pyridoxaminium(1+)  (intracellular)
   Genes: SpyM3_0849 or SpyM3_1638 or MetaCyc_GJDL_910_MONOMER

2. pyridoxamine-5'-phosphate phosphohydrolase, EC 3.1.3.74
   H2O + pyridoxamine 5'-phosphate(1-) ⇌ pyridoxaminium(1+) + phosphate  (intracellular)
   Genes: SpyM3_0849 or SpyM3_1638

3. ATP:pyridoxine 5'-phosphotransferase, EC 2.7.1.-, 2.7.1.35
   H(+) + pyridoxine 5'-phosphate(2-) + ADP ⇌ ATP + pyridoxine  (intracellular)
   Genes: SpyM3_0849 or SpyM3_1638

4. pyridoxine-5'-phosphate phosphohydrolase, EC 3.1.3.74
   H2O + pyridoxine 5'-phosphate(2-) ⇌ pyridoxine + phosphate  (intracellular)
   Genes: SpyM3_0849 or SpyM3_1638

5. Pyridoxamine-5'-phosphate:oxygen oxidoreductase (deaminating), EC 1.4.3.5
   H2O + pyridoxamine 5'-phosphate(1-) + dioxygen ⇌ NH4(+) + pyridoxal 5'-phosphate + hydrogen peroxide  (intracellular)

6. ATP:pyridoxal 5'-phosphotransferase, EC 2.7.1.35
   H(+) + pyridoxal 5'-phosphate + ADP ⇌ ATP + pyridoxal  (intracellular)
   Genes: SpyM3_0849 or SpyM3_1638 or MetaCyc_GJDL_910_MONOMER

7. pyridoxal-5'-phosphate phosphohydrolase, EC 3.1.3.74
   pyridoxal + phosphate ⇌ pyridoxal 5'-phosphate + H2O  (intracellular)
   Genes: SpyM3_0849 or SpyM3_1638

8. Pyridoxine 5-phosphate:oxygen oxidoreductase, EC 1.4.3.5
   dioxygen + pyridoxine 5'-phosphate(2-) ⇌ pyridoxal 5'-phosphate + hydrogen peroxide  (intracellular)

Genes: SpyM3_0849, SpyM3_1638, MetaCyc_GJDL_910_MONOMER

Subsystem: Vitamin B6 metabolism